EciJR904TKs_sbml2_fluxbounds-fixed-v1 (JBEI/limitfluxtocore), a genome-scale metabolic model of Escherichia coli str. K-12 substr. MG1655: subsystems with one or two reactions
The model file names no subsystems; reactions are grouped by the subsystem or pathway that their identifiers have in BiGG, VMH, KEGG or MetaCyc, so a group may be only a fragment of its pathway.

1. Trans aconitate methyltransferase, EC 2.1.1.144
   S Adenosyl L methionine + trans Aconitate => E 3 carboxy 2 pentenedioate 6 methyl ester + S Adenosyl L homocysteine  (cytosol)
   Genes: tam
Subsystem: Alternate Carbon

1. adenosylhomocysteinase
   H2O + S Adenosyl L homocysteine <=> L Homocysteine + Adenosine  (cytosol)
Subsystem: Methionine and cysteine metabolism

1. Allantoate amidinohydrolase
   H2O + Allantoate => Ureidoglycolate + Urea  (cytosol)
   Genes: allC
Subsystem: Purine catabolism

1. allantoin transport in via proton symport
   H [extra_organism] + Allantoin [extra_organism] <=> Allantoin [cytosol] + H [cytosol]
   Genes: allW
Subsystem: Purine metabolism

1. arginineornithine antiporter
   L Arginine [extra_organism] + Ornithine [cytosol] => L Arginine [cytosol] + Ornithine [extra_organism]
   Genes: ydgI Closed in the default model.
Subsystem: ARG transport

1. ATP maintenance requirement, EC 3.6.1.15, 3.6.1.3, 3.6.1.5
   ATP + H2O => ADP + Phosphate + H  (cytosol)
Subsystem: Biomass and maintenance functions

1. betaine aldehyde dehydrogenase, EC 1.2.1.8
   H2O + Betaine aldehyde + Nicotinamide adenine dinucleotide => Glycine betaine + Nicotinamide adenine dinucleotide reduced + 2 H  (cytosol)
   Genes: betB
Subsystem: Glycine, serine and threonine metabolism

1. betaine aldehyde dehydrogenase, EC 1.2.1.8
   Nicotinamide adenine dinucleotide phosphate + H2O + Betaine aldehyde => Glycine betaine + Nicotinamide adenine dinucleotide phosphate reduced + 2 H  (cytosol)
   Genes: betB
Subsystem: Alternate Carbon and Nitrogen source, Amines and Polyamines Metabolism

1. catalase, EC 1.11.1.21, 1.11.1.6
   2 Hydrogen peroxide => 2 H2O + O2  (cytosol)
   Genes: katE or katG
2. superoxide dismutase, EC 1.15.1.1
   2 Superoxide anion + 2 H => O2 + Hydrogen peroxide  (cytosol)
   Genes: sodA or sodB or sodC
Subsystem: ROS Detoxification

1. Cyanide sulfurtransferase, EC 2.8.1.1
   Hydrogen cyanide CHN + Thiosulfate => Thiocyanate CNS + Sulfite + H  (cytosol)
   Genes: glpE
Subsystem: Sulfite metabolism

1. 2 dehydro 3 deoxy D gluconate transport via proton symport reversible
   2 Dehydro 3 deoxy D gluconate [extra_organism] + H [extra_organism] <=> H [cytosol] + 2 Dehydro 3 deoxy D gluconate [cytosol]
   Genes: kdgT
Subsystem: Secondary transporters

1. glutamate 1 semialdehyde aminotransferase
   L Glutamate 1 semialdehyde => 5 Amino 4 oxopentanoate  (cytosol)
   Genes: hemL
Subsystem: Heme synthesis

1. UTP glucose 1 phosphate uridylyltransferase
   UTP + H + D Glucose 1 phosphate <=> UDPglucose + Diphosphate  (cytosol)
   Genes: galU
Subsystem: Galactose metabolism

1. HCO3 equilibration reaction, EC 4.2.1.1
   H2O + CO2 <=> Bicarbonate + H  (cytosol)
   Genes: cynT or can
Subsystem: Butanoate metabolism

1. Hydrogenase menaquinone8 2 protons
   Menaquinone 8 [cytosol] + 2 H [cytosol] + H2 [cytosol] => 2 H [extra_organism] + Menaquinol 8 [cytosol]
   Genes: (hybC and hybO) or (hyaA and hyaB and hyaC)
Subsystem: Energy Metabolism

1. Isochorismate Synthase
   chorismate => Isochorismate  (cytosol)
   Genes: menF or entC
Subsystem: Ubiquinone and other terpenoid-quinone biosynthesis

1. 2C methyl D erythritol 2 4 cyclodiphosphate dehydratase
   2 C methyl D erythritol 2 4 cyclodiphosphate + H => H2O + 1 hydroxy 2 methyl 2 E butenyl 4 diphosphate  (cytosol)
   Genes: ispG
Subsystem: Polyprenyl Metabolism

1. 2 methylisocitrate dehydratase
   H2O + cis 2 Methylaconitate => methylisocitrate  (cytosol)
   Genes: acnA or acnB
Subsystem: Propanoate metabolism

1. NADH dehydrogenase ubiquinone 8 35 protons, EC 1.6.5.3
   4.5 H [cytosol] + Nicotinamide adenine dinucleotide reduced [cytosol] + Ubiquinone 8 [cytosol] => Ubiquinol 8 [cytosol] + 3.5 H [extra_organism] + Nicotinamide adenine dinucleotide [cytosol]
   Genes: nuoN and nuoM and nuoL and nuoK and nuoJ and nuoI and nuoH and nuoG and nuoF and nuoE and nuoC and nuoB and nuoA
Subsystem: Oxidoreduction of electron transfer metabolites

1. ornithine transport via ABC system, EC 3.6.3.21
   H2O [cytosol] + ATP [cytosol] + Ornithine [extra_organism] => Phosphate [cytosol] + ADP [cytosol] + Ornithine [cytosol] + H [cytosol]
   Genes: argT and hisM and hisP and hisQ Closed in the default model.
Subsystem: ORN transport

1. pyridoxine 5 phosphate oxidase
   O2 + Pyridoxine 5 phosphate <=> Pyridoxal 5 phosphate + Hydrogen peroxide  (cytosol)
   Genes: pdxH
Subsystem: Vitamin B6 metabolism

1. Phenethylamine oxidase, EC 1.4.3.21, 1.4.3.22, 1.4.3.4
   H2O + O2 + Phenethylamine => Ammonium + Phenylacetaldehyde + Hydrogen peroxide  (cytosol)
   Genes: tynA
Subsystem: Phenylalanine metabolism

1. Peptidoglycan subunit synthesis
   Undecaprenyl diphospho N acetylmuramoyl N acetylglucosamine L ala D glu meso 2 6 diaminopimeloyl D ala D ala => Undecaprenyl diphosphate + H + Peptidoglycan subunit of Escherichia coli  (cytosol)
Subsystem: Peptidoglycan Metabolism

1. phosphoribosylaminoimidazolesuccinocarboxamide synthase
   5 amino 1 5 phospho D ribosyl imidazole 4 carboxylate + ATP + L Aspartate <=> Phosphate + S 2 5 Amino 1 5 phospho D ribosyl imidazole 4 carboxamidosuccinate + H + ADP  (cytosol)
   Genes: purC
Subsystem: Purine synthesis

1. L rhamnose transport via proton symport
   H [extra_organism] + L Rhamnose [extra_organism] => L Rhamnose [cytosol] + H [cytosol]
   Genes: rhaT
Subsystem: Fructose and mannose metabolism

1. D sorbitol transport via PEPPyr PTS
   Phosphoenolpyruvate [cytosol] + D Sorbitol [extra_organism] => D Sorbitol 6 phosphate [cytosol] + Pyruvate [cytosol]
   Genes: ptsH and ptsI and srlA and srlB and srlE Closed in the default model.
Subsystem: PEP-dependent transporter

1. Selenophosphate synthase, EC 2.7.9.3
   H2O + ATP + Selenide HSe => Phosphate + AMP + Selenophosphate  (cytosol)
   Genes: selD
Subsystem: Selenoamino acid metabolism

1. Succinate transport via ABC system
   H2O [cytosol] + ATP [cytosol] + Succinate [extra_organism] => Phosphate [cytosol] + Succinate [cytosol] + H [cytosol] + ADP [cytosol]
   Genes: yiaO Closed in the default model.
Subsystem: SUCC transport

1. succinatefumarate antiporter
   Succinate [cytosol] + Fumarate [extra_organism] => Fumarate [cytosol] + Succinate [extra_organism]
   Genes: dcuA or dcuB or dcuC Closed in the default model.
Subsystem: FUM transport

1. thiamine kinase
   ATP + Thiamin <=> Thiamin monophosphate + ADP + H  (cytosol)
Subsystem: Thiamine metabolism

1. alpha alpha trehalase, EC 3.2.1.28
   H2O + Trehalose => 2 D Glucose  (extra_organism)
   Genes: treA Closed in the default model.
Subsystem: Starch and sucrose metabolism

1. tartronate semialdehyde reductase
   2 Hydroxy 3 oxopropanoate + Nicotinamide adenine dinucleotide reduced + H => R Glycerate + Nicotinamide adenine dinucleotide  (cytosol)
   Genes: garR or glxR
Subsystem: Glyoxylate and dicarboxylate metabolism